Path2Models BMID000000141972: Starch and sucrose metabolism
Organism: Halobacterium salinarum (strain ATCC 29341 / DSM 671 / R1)
6 reactions and 11 genes.
The model assigns no subsystems; reactions are grouped by the KEGG pathway of their KEGG reaction, so a group may be only a fragment of its pathway. Arrows are two-way because the pipeline did not curate directions.

- beta-D-fructofuranose 6-phosphate(2-) ⇌ alpha-D-glucose 6-phosphate(2-) in the intracellular. alpha-D-Glucose 6-phosphate ketol-isomerase (EC 5.3.1.9), encoded by OE_RS07700 or MetaCyc_GJVF_1614_MONOMER. KEGG R02740.
- alpha-D-glucose 6-phosphate(2-) ⇌ alpha-D-glucose 1-phosphate(2-) in the intracellular. alpha-D-Glucose 1-phosphate 1,6-phosphomutase (EC 5.4.2.10, 5.4.2.2, 5.4.2.5, 5.4.2.6, 5.4.2.8), encoded by glmM or MetaCyc_GJVF_746_MONOMER or MetaCyc_GJVF_1795_MONOMER or MetaCyc_GJVF_1852_MONOMER. KEGG R00959.
- H(+) + alpha-D-glucose 6-phosphate(2-) + ADP ⇌ ATP + alpha-D-glucose in the intracellular. ATP:alpha-D-glucose 6-phosphotransferase (EC 2.7.1.1, 2.7.1.2), encoded by OE_RS10265. KEGG R01786.
- H2O + alpha-D-glucose 6-phosphate(2-) ⇌ phosphate + alpha-D-glucose in the intracellular. alpha-D-Glucose 6-phosphate phosphohydrolase (EC 3.1.3.9), encoded by OE_RS10265. KEGG R01788.
- H2O + UDP-D-glucose(2-) + 2 NAD(+) ⇌ 3 H(+) + 2 NADH(2-) + UDP-alpha-D-glucuronate(3-) in the intracellular. UDP-glucose:NAD+ 6-oxidoreductase (EC 1.1.1.22), encoded by aglM or aglM or MetaCyc_GJVF_47_MONOMER or MetaCyc_GJVF_867_MONOMER. KEGG R00286.
- H2O + Cellulose ⇌ cellobiose + Cellulose in the intracellular. 1,4-(1,3;1,4)-beta-D-Glucan 4-glucanohydrolase (EC 3.2.1.4, 3.2.1.91), encoded by OE_RS05830. KEGG R02886.

Genes: OE_RS07700, MetaCyc_GJVF_1614_MONOMER, glmM, MetaCyc_GJVF_746_MONOMER, MetaCyc_GJVF_1795_MONOMER, MetaCyc_GJVF_1852_MONOMER, OE_RS10265, aglM, MetaCyc_GJVF_47_MONOMER, MetaCyc_GJVF_867_MONOMER, OE_RS05830